Phycisphaera-mikurensis (paromita98/RECONSTRUCTION-OF-GENOME-SCALE-METABOLIC-MODEL): UDP-N-acetyl-alpha-D-mannosaminouronate biosynthesis
Organism: Phycisphaera mikurensis
3 reactions and 1 gene.

- H2O + UDP-N-acetylglucosamine -> UDP + N-Acetyl-D-mannosamine in the cytosol. UDP-N-acetyl-D-glucosamine 2-epimerase (EC 5.1.3.14), encoded by NC_017080_1_2213298_2214422.
- UDP-N-acetylglucosamine <-> UDP-N-acetyl-D-mannosamine in the cytosol. UDP-N-acetyl-D-glucosamine 2-epimerase (EC 5.1.3.14), encoded by NC_017080_1_2213298_2214422.
- H2O + UDP-N-acetyl-D-mannosamine -> UDP + N-Acetyl-D-mannosamine in the cytosol. N-acetyl-D-mannosamine N-acetylmannosaminohydrolase (EC 5.1.3.14), encoded by NC_017080_1_2213298_2214422.